agita_genomic (mishakula-group/Dechloromonas_agitata_GSM): ethylmalonyl-CoA pathway
Organism: an organism or community that the file does not name
33 reactions and 11 genes.

reaction | equation | compartment | EC | gene rule | PMID
Methylmalonyl-CoA epimerase | L-methylmalonyl-CoA-c0 <=> D-methylmalonyl-CoA-c0 | cytosol | 5.1.99.1 | - | -
(S)-3-Hydroxybutanoyl-CoA hydro-lyase | (S)-3-Hydroxybutyryl-CoA-c0 <=> H2O-c0 + Crotonyl-CoA-c0 | cytosol | 4.2.1.55 | NZ_KI912532_1_258952_258188 or NZ_KI912532_1_673748_674509 | -
(3R)-3-Hydroxybutanoyl-CoA hydro-lyase | (R)-3-Hydroxybutanoyl-CoA <=> H2O-c0 + Crotonyl-CoA-c0 | cytosol | 4.2.1.55 | NZ_KI912532_1_258952_258188 or NZ_KI912532_1_673748_674509 | -
rxn03874 | H2O-c0 + H+-c0 + Crotonyl-CoA-c0 <=> 3-Hydroxybutanoyl-CoA | cytosol | 4.2.1.55 | NZ_KI912532_1_258952_258188 or NZ_KI912532_1_673748_674509 | -
3_Hydroxybutyryl_CoA_reductase | NAD-c0 + M_3_Hydroxybutyryl_CoA <=> 2 H+-c0 + NADH-c0 + Acetoacetyl-CoA-c0 | cytosol | 1.1.1.36 | NZ_KI912532_1_2270378_2272243 | -
Acetyl-CoA:acetyl-CoA C-acetyltransferase | 2 Acetyl-CoA-c0 <=> CoA-c0 + Acetoacetyl-CoA-c0 | cytosol | 2.3.1.9, 2.3.1.16 | NZ_KI912532_1_2087574_2088746 or NZ_KI912532_1_2268105_2269373 or NZ_KI912532_1_2276265_2277458 or NZ_KI912532_1_265185_263995 or NZ_KI912532_1_784448_785629 | -
(R)-3-Hydroxybutanoyl-CoA:NADP+ oxidoreductase | H+-c0 + NADPH-c0 + Acetoacetyl-CoA-c0 => NADP-c0 + (R)-3-Hydroxybutanoyl-CoA | cytosol | 1.1.1.36 | NZ_KI912532_1_2270378_2272243 | -
(3R)-3-Hydroxyacyl-CoA:NADP+ oxidoreductase | NADP-c0 + (R)-3-Hydroxyacyl-CoA <=> H+-c0 + NADPH-c0 + 3-Oxoacyl-CoA-c0 | cytosol | 1.1.1.36 | NZ_KI912532_1_2270378_2272243 | -
Acyl-CoA:acetyl-CoA C-acyltransferase | Acetyl-CoA-c0 + Acyl-CoA-c0 <=> CoA-c0 + 3-Oxoacyl-CoA-c0 | cytosol | 2.3.1.16 | NZ_KI912532_1_2268105_2269373 | -
Succinyl-CoA:acetyl-CoA C-acyltransferase | CoA-c0 + 3-Oxoadipyl-CoA-c0 => Acetyl-CoA-c0 + Succinyl-CoA-c0 | cytosol | 2.3.1.16 | NZ_KI912532_1_2268105_2269373 | -
acetyl-CoA:propanoyl-CoA 2-C-acetyltransferase | Acetyl-CoA-c0 + Propionyl-CoA-c0 <=> CoA-c0 + 2-Methylacetoacetyl-CoA-c0 | cytosol | 2.3.1.16 | NZ_KI912532_1_2268105_2269373 | -
butanoyl-CoA:acetyl-CoA C-butanoyltransferase | Acetyl-CoA-c0 + Butyryl-CoA-c0 <=> CoA-c0 + 3-Oxohexanoyl-CoA-c0 | cytosol | 2.3.1.16 | NZ_KI912532_1_2268105_2269373 | -
(3R)-3-Hydroxyacyl-CoA:NADP+ oxidoreductase | H+-c0 + NADPH-c0 + 3-Oxohexanoyl-CoA-c0 <=> NADP-c0 + (R)-Hydroxyhexanoyl-CoA-c0 | cytosol | 1.1.1.36 | NZ_KI912532_1_2270378_2272243 | -
(3R)-3-Hydroxyacyl-CoA:NADP+ oxidoreductase | H+-c0 + NADPH-c0 + 3-Oxodecanoyl-CoA-c0 <=> NADP-c0 + (R)-Hydroxydecanoyl-CoA-c0 | cytosol | 1.1.1.36 | NZ_KI912532_1_2270378_2272243 | -
(R)-Hydroxyacyl-CoA:NADP oxidoreductase | H+-c0 + NADPH-c0 + 3-Oxododecanoyl-CoA-c0 <=> NADP-c0 + (R)-3-Hydroxydodecanoyl-CoA-c0 | cytosol | 1.1.1.36 | NZ_KI912532_1_2270378_2272243 | -
(3R)-3-Hydroxyacyl-CoA:NADP+ oxidoreductase | H+-c0 + NADPH-c0 + 3-Oxotetradecanoyl-CoA-c0 <=> NADP-c0 + (R)-3-hydroxytetradecanoyl-coa-c0 | cytosol | 1.1.1.36 | NZ_KI912532_1_2270378_2272243 | -
(3R)-3-Hydroxyacyl-CoA:NADP+ oxidoreductase | H+-c0 + NADPH-c0 + 3-Oxooctanoyl-CoA-c0 <=> NADP-c0 + (R)-Hydroxyoctanoyl-CoA-c0 | cytosol | 1.1.1.36 | NZ_KI912532_1_2270378_2272243 | -
(S)-Malate:CoA ligase (ADP-forming) | ATP-c0 + CoA-c0 + L-Malate-c0 => Phosphate-c0 + ADP-c0 + Malyl-CoA | cytosol | 6.2.1.9 | NZ_KI912532_1_1792599_1793756 and NZ_KI912532_1_1793771_1794661 | -
Octanoyl-CoA:acetyl-CoA C-acyltransferase | Acetyl-CoA-c0 + Octanoyl-CoA-c0 <=> CoA-c0 + 3-Oxodecanoyl-CoA-c0 | cytosol | 2.3.1.16 | NZ_KI912532_1_2268105_2269373 | -
myristoyl-CoA:acetylCoA C-myristoyltransferase | Acetyl-CoA-c0 + Myristoyl-CoA-c0 <=> CoA-c0 + 3-Oxopalmitoyl-CoA-c0 | cytosol | 2.3.1.16 | NZ_KI912532_1_2268105_2269373 | -
Decanoyl-CoA:acetyl-CoA C-acyltransferase | Acetyl-CoA-c0 + Decanoyl-CoA-c0 <=> CoA-c0 + 3-Oxododecanoyl-CoA-c0 | cytosol | 2.3.1.16 | NZ_KI912532_1_2268105_2269373 | -
Hexanoyl-CoA:acetyl-CoA C-acyltransferase | Acetyl-CoA-c0 + Hexanoyl-CoA <=> CoA-c0 + 3-Oxooctanoyl-CoA-c0 | cytosol | 2.3.1.16 | NZ_KI912532_1_2268105_2269373 | -
rxn03796 | CoA-c0 + Benzoyl acetyl-CoA <=> H+-c0 + Acetyl-CoA-c0 + Benzoyl-CoA-c0 | cytosol | 2.3.1.16 | NZ_KI912532_1_2268105_2269373 | -
Lauroyl-CoA:acetyl-CoA C-acyltransferase | Acetyl-CoA-c0 + Lauroyl-CoA-c0 <=> CoA-c0 + 3-Oxotetradecanoyl-CoA-c0 | cytosol | 2.3.1.16 | NZ_KI912532_1_2268105_2269373 | -
rxn07681 | Acetyl-CoA-c0 + OPC6-CoA <=> CoA-c0 + 3-Oxo-OPC8-CoA | cytosol | 2.3.1.16 | NZ_KI912532_1_2268105_2269373 | -
rxn07685 | Acetyl-CoA-c0 + OPC4-CoA <=> CoA-c0 + 3-Oxo-OPC6-CoA | cytosol | 2.3.1.16 | NZ_KI912532_1_2268105_2269373 | -
rxn07689 | Acetyl-CoA-c0 + (+)-7-Isojasmonic acid CoA <=> CoA-c0 + 3-Oxo-OPC4-CoA | cytosol | 2.3.1.16 | NZ_KI912532_1_2268105_2269373 | -
rxn07727 | Acetyl-CoA-c0 + (4Z,7Z,10Z,13Z,16Z,19Z)-Docosahexaenoyl-CoA <=> CoA-c0 + (6Z,9Z,12Z,15Z,18Z,21Z)-3-Oxotetracosahexa-6,9,12,15,18,21-enoyl-CoA | cytosol | 2.3.1.16 | NZ_KI912532_1_2268105_2269373 | -
rxn07743 | Acetyl-CoA-c0 + (4Z,7Z,10Z,13Z,16Z)-Docosapentaenoyl-CoA <=> CoA-c0 + (6Z,9Z,12Z,15Z,18Z)-3-Oxotetracosapenta-6,9,12,15,18-enoyl-CoA | cytosol | 2.3.1.16 | NZ_KI912532_1_2268105_2269373 | -
7-methyl-3-oxo-6-octenoyl-CoA:acetyl-CoA C-acyltransferase | CoA-c0 + 7-Methyl-3-oxo-6-octenoyl-CoA <=> Acetyl-CoA-c0 + 5-Methylhex-4-enoyl-CoA | cytosol | 2.3.1.16 | NZ_KI912532_1_2268105_2269373 | -
3-methylcrotonyl-CoA:acetyl-CoA C-acyltransferase | CoA-c0 + 5-Methyl-3-oxo-4-hexenoyl-CoA <=> H+-c0 + Acetyl-CoA-c0 + Dimethylacryloyl-CoA-c0 | cytosol | 2.3.1.16 | NZ_KI912532_1_2268105_2269373 | -
(S)-3-Hydroxybutanoyl-CoA:NADP+ oxidoreductase | 2 H+-c0 + NADPH-c0 + Acetoacetyl-CoA-c0 => NADP-c0 + 3-Hydroxybutanoyl-CoA | cytosol | 1.1.1.36 | NZ_KI912532_1_2270378_2272243 or NZ_KI912532_1_268510_267038 | -
3-ketoacyl-CoA thiolase | CoA-c0 + 3-Oxostearoyl-CoA-c0 => H+-c0 + Acetyl-CoA-c0 + Palmitoyl-CoA-c0 | cytosol | 2.3.1.16 | NZ_KI912532_1_2268105_2269373 | -

Genes: NZ_KI912532_1_2087574_2088746, NZ_KI912532_1_2268105_2269373, NZ_KI912532_1_2276265_2277458, NZ_KI912532_1_265185_263995, NZ_KI912532_1_784448_785629, NZ_KI912532_1_1792599_1793756, NZ_KI912532_1_1793771_1794661, NZ_KI912532_1_2270378_2272243, NZ_KI912532_1_258952_258188, NZ_KI912532_1_673748_674509, NZ_KI912532_1_268510_267038